Biosynthesis of amino acids - Halomonas sp. FeN2
KEGG pathway hafn01230
Organism: Halomonas sp. FeN2 (Prokaryotes > Bacteria > other Gammaproteobacteria > Halomonas)
Derived from the reference map by orthology, which does not show that the pathway is active here.
Only part of this genome's gene assignments is listed here.
Class: Pathway map

Valine/isoleucine biosynthesis, pyruvate => valine / 2-oxobutanoate => isoleucine (module M00019, complete in this genome):
(1) Pyruvate => (S)-2-Acetolactate. (S)-2-Acetolactate + CO2 <=> 2 Pyruvate (R00226, EC 2.2.1.6). Catalysed by acetolactate synthase I/II/III large subunit: KF947_06990, KF947_07610; acetolactate synthase I/III small subunit: ilvN (KF947_06985).
(2) (S)-2-Acetolactate <=> 3-Hydroxy-3-methyl-2-oxobutanoic acid (R05071, EC 1.1.1.86). Catalysed by ketol-acid reductoisomerase: ilvC (KF947_06135).
(3) 3-Hydroxy-3-methyl-2-oxobutanoic acid => (R)-2,3-Dihydroxy-3-methylbutanoate. (R)-2,3-Dihydroxy-3-methylbutanoate + NADP+ <=> 3-Hydroxy-3-methyl-2-oxobutanoic acid + NADPH + H+ (R04440, EC 1.1.1.86). Catalysed by ketol-acid reductoisomerase: ilvC.
Alternative to steps 2-3: (S)-2-Acetolactate => (R)-2,3-Dihydroxy-3-methylbutanoate. (R)-2,3-Dihydroxy-3-methylbutanoate + NADP+ <=> (S)-2-Acetolactate + NADPH + H+ (R04439, EC 1.1.1.86). Catalysed by ketol-acid reductoisomerase: ilvC.
(4) (R)-2,3-Dihydroxy-3-methylbutanoate => 3-Methyl-2-oxobutanoic acid. (R)-2,3-Dihydroxy-3-methylbutanoate <=> 3-Methyl-2-oxobutanoic acid + H2O (R04441, EC 4.2.1.9). Catalysed by dihydroxy-acid dehydratase: ilvD (KF947_04000), ilvD (KF947_18880).
(5) 3-Methyl-2-oxobutanoic acid <=> L-Valine. L-Valine + 2-Oxoglutarate <=> 3-Methyl-2-oxobutanoic acid + L-Glutamate (R01214, EC 2.6.1.42). Catalysed by branched-chain amino acid aminotransferase: KF947_14505, KF947_15035.
(6) New starting compound: 2-Oxobutanoate => (S)-2-Aceto-2-hydroxybutanoate. Pyruvate + 2-Oxobutanoate <=> (S)-2-Aceto-2-hydroxybutanoate + CO2 (R08648, EC 2.2.1.6). Catalysed by acetolactate synthase I/II/III large subunit: KF947_06990, KF947_07610; acetolactate synthase I/III small subunit: ilvN.
(7) (S)-2-Aceto-2-hydroxybutanoate <=> (R)-3-Hydroxy-3-methyl-2-oxopentanoate (R05069, EC 1.1.1.86). Catalysed by ketol-acid reductoisomerase: ilvC.
(8) (R)-3-Hydroxy-3-methyl-2-oxopentanoate => (R)-2,3-Dihydroxy-3-methylpentanoate. (R)-2,3-Dihydroxy-3-methylpentanoate + NADP+ <=> (R)-3-Hydroxy-3-methyl-2-oxopentanoate + NADPH + H+ (R05068, EC 1.1.1.86). Catalysed by ketol-acid reductoisomerase: ilvC.
(9) (R)-2,3-Dihydroxy-3-methylpentanoate => (S)-3-Methyl-2-oxopentanoic acid. (R)-2,3-Dihydroxy-3-methylpentanoate <=> (S)-3-Methyl-2-oxopentanoic acid + H2O (R05070, EC 4.2.1.9). Catalysed by dihydroxy-acid dehydratase: ilvD.
(10) (S)-3-Methyl-2-oxopentanoic acid <=> L-Isoleucine. L-Isoleucine + 2-Oxoglutarate <=> (S)-3-Methyl-2-oxopentanoic acid + L-Glutamate (R02199, EC 2.6.1.42). Catalysed by branched-chain amino acid aminotransferase: KF947_14505, KF947_15035.

Lysine biosynthesis, succinyl-DAP pathway, aspartate => lysine (module M00016, complete in this genome):
(1) L-Aspartate => 4-Phospho-L-aspartate. ATP + L-Aspartate <=> ADP + 4-Phospho-L-aspartate (R00480, EC 2.7.2.4). Catalysed by aspartate kinase: KF947_15320.
(2) 4-Phospho-L-aspartate => L-Aspartate 4-semialdehyde. L-Aspartate 4-semialdehyde + Orthophosphate + NADP+ <=> 4-Phospho-L-aspartate + NADPH + H+ (R02291, EC 1.2.1.11). Catalysed by aspartate-semialdehyde dehydrogenase: asd (KF947_21595).
(3) L-Aspartate 4-semialdehyde => (2S,4S)-4-Hydroxy-2,3,4,5-tetrahydrodipicolinate. L-Aspartate 4-semialdehyde + Pyruvate <=> (2S,4S)-4-Hydroxy-2,3,4,5-tetrahydrodipicolinate + H2O (R10147, EC 4.3.3.7). Catalysed by 4-hydroxy-tetrahydrodipicolinate synthase: KF947_04260, KF947_06415.
(4) (2S,4S)-4-Hydroxy-2,3,4,5-tetrahydrodipicolinate => 2,3,4,5-Tetrahydrodipicolinate. 2,3,4,5-Tetrahydrodipicolinate + NAD+ + H2O <=> (2S,4S)-4-Hydroxy-2,3,4,5-tetrahydrodipicolinate + NADH + H+ (R04198, EC 1.17.1.8). Catalysed by 4-hydroxy-tetrahydrodipicolinate reductase: dapB (KF947_13245). Alternatively: 2,3,4,5-Tetrahydrodipicolinate + NADP+ + H2O <=> (2S,4S)-4-Hydroxy-2,3,4,5-tetrahydrodipicolinate + NADPH + H+ (R04199, EC 1.17.1.8). Catalysed by 4-hydroxy-tetrahydrodipicolinate reductase: dapB.
(5) 2,3,4,5-Tetrahydrodipicolinate => N-Succinyl-2-L-amino-6-oxoheptanedioate. Succinyl-CoA + 2,3,4,5-Tetrahydrodipicolinate + H2O <=> CoA + N-Succinyl-2-L-amino-6-oxoheptanedioate (R04365, EC 2.3.1.117). Catalysed by 2,3,4,5-tetrahydropyridine-2,6-dicarboxylate N-succinyltransferase: dapD (KF947_14265).
(6) N-Succinyl-2-L-amino-6-oxoheptanedioate => N-Succinyl-LL-2,6-diaminoheptanedioate. N-Succinyl-LL-2,6-diaminoheptanedioate + 2-Oxoglutarate <=> N-Succinyl-2-L-amino-6-oxoheptanedioate + L-Glutamate (R04475, EC 2.6.1.17). Catalysed by acetylornithine/N-succinyldiaminopimelate aminotransferase: KF947_04725; N-succinyldiaminopimelate aminotransferase: dapC (KF947_14275).
(7) N-Succinyl-LL-2,6-diaminoheptanedioate => LL-2,6-Diaminoheptanedioate. N-Succinyl-LL-2,6-diaminoheptanedioate + H2O <=> Succinate + LL-2,6-Diaminoheptanedioate (R02734, EC 3.5.1.18). Catalysed by succinyl-diaminopimelate desuccinylase: dapE (KF947_14260).
(8) LL-2,6-Diaminoheptanedioate <=> meso-2,6-Diaminoheptanedioate (R02735, EC 5.1.1.7). Catalysed by diaminopimelate epimerase: dapF (KF947_10480).
(9) meso-2,6-Diaminoheptanedioate => L-Lysine. meso-2,6-Diaminoheptanedioate <=> L-Lysine + CO2 (R00451, EC 4.1.1.20). Catalysed by diaminopimelate decarboxylase: lysA (KF947_10485).

Shikimate pathway, phosphoenolpyruvate + erythrose-4P => chorismate (module M00022, complete in this genome):
(1) Phosphoenolpyruvate + D-Erythrose 4-phosphate => 2-Dehydro-3-deoxy-D-arabino-heptonate 7-phosphate. Phosphoenolpyruvate + D-Erythrose 4-phosphate + H2O <=> 2-Dehydro-3-deoxy-D-arabino-heptonate 7-phosphate + Orthophosphate (R01826, EC 2.5.1.54). Catalysed by 3-deoxy-7-phosphoheptulonate synthase: KF947_14405, KF947_20430.
(2) 2-Dehydro-3-deoxy-D-arabino-heptonate 7-phosphate => 3-Dehydroquinate. 2-Dehydro-3-deoxy-D-arabino-heptonate 7-phosphate <=> 3-Dehydroquinate + Orthophosphate (R03083, EC 4.2.3.4). Catalysed by 3-dehydroquinate synthase: aroB (KF947_15260).
(3) 3-Dehydroquinate => 3-Dehydroshikimate. 3-Dehydroquinate <=> 3-Dehydroshikimate + H2O (R03084, EC 4.2.1.10). Catalysed by 3-dehydroquinate dehydratase II: aroQ (KF947_11000).
(4) 3-Dehydroshikimate => Shikimate. Shikimate + NADP+ <=> 3-Dehydroshikimate + NADPH + H+ (R02413, EC 1.1.1.25). Catalysed by shikimate dehydrogenase: aroE (KF947_14865).
(5) Shikimate => Shikimate 3-phosphate. ATP + Shikimate <=> ADP + Shikimate 3-phosphate (R02412, EC 2.7.1.71). Catalysed by shikimate kinase: aroK (KF947_15255).
(6) Shikimate 3-phosphate => 5-O-(1-Carboxyvinyl)-3-phosphoshikimate. Phosphoenolpyruvate + Shikimate 3-phosphate <=> Orthophosphate + 5-O-(1-Carboxyvinyl)-3-phosphoshikimate (R03460, EC 2.5.1.19). Catalysed by cyclohexadieny/prephenate dehydrogenase / 3-phosphoshikimate 1-carboxyvinyltransferase: KF947_01550.
(7) 5-O-(1-Carboxyvinyl)-3-phosphoshikimate => Chorismate. 5-O-(1-Carboxyvinyl)-3-phosphoshikimate <=> Chorismate + Orthophosphate (R01714, EC 4.2.3.5). Catalysed by chorismate synthase: aroC (KF947_03550).

Histidine biosynthesis, PRPP => histidine (module M00026, complete in this genome):
(1) 5-Phospho-alpha-D-ribose 1-diphosphate => 1-(5-Phospho-D-ribosyl)-ATP. 1-(5-Phospho-D-ribosyl)-ATP + Diphosphate <=> ATP + 5-Phospho-alpha-D-ribose 1-diphosphate (R01071, EC 2.4.2.17). Catalysed by ATP phosphoribosyltransferase: KF947_19965.
(2) 1-(5-Phospho-D-ribosyl)-ATP => Phosphoribosyl-AMP. 1-(5-Phospho-D-ribosyl)-ATP + H2O <=> Phosphoribosyl-AMP + Diphosphate (R04035, EC 3.6.1.31). Catalysed by phosphoribosyl-ATP pyrophosphohydrolase: KF947_06560.
(3) Phosphoribosyl-AMP => 5-(5-Phospho-D-ribosylaminoformimino)-1-(5-phosphoribosyl)-imidazole-4-carboxamide. Phosphoribosyl-AMP + H2O <=> 5-(5-Phospho-D-ribosylaminoformimino)-1-(5-phosphoribosyl)-imidazole-4-carboxamide (R04037, EC 3.5.4.19). Catalysed by phosphoribosyl-AMP cyclohydrolase: hisI (KF947_00775).
(4) 5-(5-Phospho-D-ribosylaminoformimino)-1-(5-phosphoribosyl)-imidazole-4-carboxamide <=> N-(5'-Phospho-D-1'-ribulosylformimino)-5-amino-1-(5''-phospho-D-ribosyl)-4-imidazolecarboxamide (R04640, EC 5.3.1.16). Catalysed by phosphoribosylformimino-5-aminoimidazole carboxamide ribotide isomerase: hisA (KF947_06915).
(5) N-(5'-Phospho-D-1'-ribulosylformimino)-5-amino-1-(5''-phospho-D-ribosyl)-4-imidazolecarboxamide => D-erythro-1-(Imidazol-4-yl)glycerol 3-phosphate. N-(5'-Phospho-D-1'-ribulosylformimino)-5-amino-1-(5''-phospho-D-ribosyl)-4-imidazolecarboxamide + L-Glutamine <=> D-erythro-1-(Imidazol-4-yl)glycerol 3-phosphate + 1-(5'-Phosphoribosyl)-5-amino-4-imidazolecarboxamide + L-Glutamate (R04558, EC 4.3.2.10). Catalysed by imidazole glycerol-phosphate synthase subunit HisF: hisF (KF947_06920); imidazole glycerol-phosphate synthase subunit HisH: hisH (KF947_06910).
(6) D-erythro-1-(Imidazol-4-yl)glycerol 3-phosphate => 3-(Imidazol-4-yl)-2-oxopropyl phosphate. D-erythro-1-(Imidazol-4-yl)glycerol 3-phosphate <=> 3-(Imidazol-4-yl)-2-oxopropyl phosphate + H2O (R03457, EC 4.2.1.19). Catalysed by imidazoleglycerol-phosphate dehydratase: hisB (KF947_06905).
(7) 3-(Imidazol-4-yl)-2-oxopropyl phosphate => L-Histidinol phosphate. L-Histidinol phosphate + 2-Oxoglutarate <=> 3-(Imidazol-4-yl)-2-oxopropyl phosphate + L-Glutamate (R03243, EC 2.6.1.9). Catalysed by histidinol-phosphate aminotransferase: KF947_06960, KF947_15040.
(8) L-Histidinol phosphate => L-Histidinol. Reaction R03013.
(9) L-Histidinol => L-Histidinal. L-Histidinol + NAD+ <=> L-Histidinal + NADH + H+ (R03012, EC 1.1.1.23). Catalysed by histidinol dehydrogenase: hisD (KF947_19970).
(10) L-Histidinal => L-Histidine. L-Histidinal + H2O + NAD+ <=> L-Histidine + NADH + H+ (R01163, EC 1.1.1.23). Catalysed by histidinol dehydrogenase: hisD.

Tryptophan biosynthesis, chorismate => tryptophan (module M00023, complete in this genome):
(1) Chorismate => Anthranilate. Chorismate + Ammonia <=> Anthranilate + Pyruvate + H2O (R00985, EC 4.1.3.27). Catalysed by anthranilate synthase component I: KF947_20545; anthranilate synthase component II: KF947_03365, KF947_20540. Alternatively: Chorismate + L-Glutamine <=> Anthranilate + Pyruvate + L-Glutamate (R00986, EC 4.1.3.27). Catalysed by anthranilate synthase component I: KF947_20545; anthranilate synthase component II: KF947_03365, KF947_20540.
(2) Anthranilate => N-(5-Phospho-D-ribosyl)anthranilate. N-(5-Phospho-D-ribosyl)anthranilate + Diphosphate <=> Anthranilate + 5-Phospho-alpha-D-ribose 1-diphosphate (R01073, EC 2.4.2.18). Catalysed by anthranilate phosphoribosyltransferase: trpD (KF947_03360).
(3) N-(5-Phospho-D-ribosyl)anthranilate <=> 1-(2-Carboxyphenylamino)-1-deoxy-D-ribulose 5-phosphate (R03509, EC 5.3.1.24). Catalysed by phosphoribosylanthranilate isomerase: KF947_21610.
(4) 1-(2-Carboxyphenylamino)-1-deoxy-D-ribulose 5-phosphate => Indoleglycerol phosphate. 1-(2-Carboxyphenylamino)-1-deoxy-D-ribulose 5-phosphate <=> Indoleglycerol phosphate + CO2 + H2O (R03508, EC 4.1.1.48). Catalysed by indole-3-glycerol phosphate synthase: trpC (KF947_03355).
(5) Indoleglycerol phosphate => L-Tryptophan. L-Serine + Indoleglycerol phosphate <=> L-Tryptophan + D-Glyceraldehyde 3-phosphate + H2O (R02722, EC 4.2.1.20). Catalysed by tryptophan synthase alpha chain: trpA (KF947_04200), trpA (KF947_21620); tryptophan synthase beta chain: trpB (KF947_04205), trpB (KF947_21615).

Ornithine biosynthesis, glutamate => ornithine (module M00028, complete in this genome):
(1) L-Glutamate => N-Acetyl-L-glutamate. Acetyl-CoA + L-Glutamate <=> CoA + N-Acetyl-L-glutamate (R00259, EC 2.3.1.1). Catalysed by glutamate N-acetyltransferase / amino-acid N-acetyltransferase: argJ (KF947_20150); amino-acid N-acetyltransferase: argA (KF947_15485); N-acetylglutamate synthase: KF947_04145.
(2) N-Acetyl-L-glutamate => N-Acetyl-L-glutamate 5-phosphate. ATP + N-Acetyl-L-glutamate <=> ADP + N-Acetyl-L-glutamate 5-phosphate (R02649, EC 2.7.2.8). Catalysed by acetylglutamate kinase: argB (KF947_14190).
(3) N-Acetyl-L-glutamate 5-phosphate => N-Acetyl-L-glutamate 5-semialdehyde. N-Acetyl-L-glutamate 5-semialdehyde + Orthophosphate + NADP+ <=> N-Acetyl-L-glutamate 5-phosphate + NADPH + H+ (R03443, EC 1.2.1.38). Catalysed by N-acetyl-gamma-glutamyl-phosphate reductase: KF947_11485.
(4) N-Acetyl-L-glutamate 5-semialdehyde => N-Acetylornithine. N-Acetylornithine + 2-Oxoglutarate <=> N-Acetyl-L-glutamate 5-semialdehyde + L-Glutamate (R02283, EC 2.6.1.11). Catalysed by acetylornithine/N-succinyldiaminopimelate aminotransferase: KF947_04725.
(5) N-Acetylornithine => L-Ornithine. N-Acetylornithine + H2O <=> Acetate + L-Ornithine (R00669, EC 3.5.1.16). Catalysed by acetylornithine deacetylase: argE (KF947_12850). Alternatively: N-Acetylornithine + L-Glutamate <=> L-Ornithine + N-Acetyl-L-glutamate (R02282, EC 2.3.1.35). Catalysed by glutamate N-acetyltransferase / amino-acid N-acetyltransferase: argJ.

Glycolysis, core module involving three-carbon compounds (module M00002, complete in this genome):
(1) Glycerone phosphate <=> D-Glyceraldehyde 3-phosphate. D-Glyceraldehyde 3-phosphate <=> Glycerone phosphate (R01015, EC 5.3.1.1). Catalysed by triosephosphate isomerase (TIM): tpiA (KF947_13295).
(2) D-Glyceraldehyde 3-phosphate <=> 3-Phospho-D-glyceroyl phosphate. D-Glyceraldehyde 3-phosphate + Orthophosphate + NAD+ <=> 3-Phospho-D-glyceroyl phosphate + NADH + H+ (R01061, EC 1.2.1.12). Catalysed by glyceraldehyde 3-phosphate dehydrogenase (phosphorylating): KF947_01760, gap (KF947_02585).
(3) 3-Phospho-D-glyceroyl phosphate <=> 3-Phospho-D-glycerate. ATP + 3-Phospho-D-glycerate <=> ADP + 3-Phospho-D-glyceroyl phosphate (R01512, EC 2.7.2.3). Catalysed by phosphoglycerate kinase: KF947_11840.
(4) 3-Phospho-D-glycerate <=> 2-Phospho-D-glycerate. 2-Phospho-D-glycerate <=> 3-Phospho-D-glycerate (R01518, EC 5.4.2.11, 5.4.2.12). Catalysed by 2,3-bisphosphoglycerate-dependent phosphoglycerate mutase: KF947_19315; 2,3-bisphosphoglycerate-independent phosphoglycerate mutase: gpmI (KF947_11745).
(5) 2-Phospho-D-glycerate <=> Phosphoenolpyruvate. 2-Phospho-D-glycerate <=> Phosphoenolpyruvate + H2O (R00658, EC 4.2.1.11). Catalysed by enolase 1/2/3: eno (KF947_15285).
(6) Phosphoenolpyruvate => Pyruvate. ATP + Pyruvate <=> ADP + Phosphoenolpyruvate (R00200, EC 2.7.1.40). Catalysed by pyruvate kinase: pyk (KF947_02590), pyk (KF947_06045).

Threonine biosynthesis, aspartate => homoserine => threonine (module M00018, complete in this genome):
(1) L-Aspartate => 4-Phospho-L-aspartate. Reaction R00480 (KF947_15320), as in step 1 of module M00016.
(2) 4-Phospho-L-aspartate => L-Aspartate 4-semialdehyde. Reaction R02291 (asd), as in step 2 of module M00016.
(3) L-Aspartate 4-semialdehyde => L-Homoserine. L-Homoserine + NAD+ <=> L-Aspartate 4-semialdehyde + NADH + H+ (R01773, EC 1.1.1.3). Catalysed by homoserine dehydrogenase: KF947_14080. Alternatively: L-Homoserine + NADP+ <=> L-Aspartate 4-semialdehyde + NADPH + H+ (R01775, EC 1.1.1.3). Catalysed by homoserine dehydrogenase: KF947_14080.
(4) L-Homoserine => O-Phospho-L-homoserine. ATP + L-Homoserine <=> ADP + O-Phospho-L-homoserine (R01771, EC 2.7.1.39). Catalysed by homoserine kinase type II: KF947_06845.
(5) O-Phospho-L-homoserine => L-Threonine. O-Phospho-L-homoserine + H2O <=> L-Threonine + Orthophosphate (R01466, EC 4.2.3.1). Catalysed by threonine synthase: KF947_14085.

Pentose phosphate pathway, non-oxidative phase, fructose-6P => ribose-5P (module M00007, complete in this genome):
(1) D-Fructose 6-phosphate + D-Glyceraldehyde 3-phosphate <=> D-Erythrose 4-phosphate + D-Xylulose 5-phosphate (R01067, EC 2.2.1.1). Catalysed by transketolase: tkt (KF947_11860).
(2) D-Erythrose 4-phosphate + D-Fructose 6-phosphate <=> Sedoheptulose 7-phosphate + D-Glyceraldehyde 3-phosphate. Sedoheptulose 7-phosphate + D-Glyceraldehyde 3-phosphate <=> D-Erythrose 4-phosphate + D-Fructose 6-phosphate (R08575, EC 2.2.1.2). Catalysed by transaldolase: tal (KF947_09570), tal (KF947_17625).
(3) Sedoheptulose 7-phosphate + D-Glyceraldehyde 3-phosphate <=> D-Ribose 5-phosphate + D-Xylulose 5-phosphate (R01641, EC 2.2.1.1). Catalysed by transketolase: tkt.
(4) D-Xylulose 5-phosphate <=> D-Ribulose 5-phosphate. D-Ribulose 5-phosphate <=> D-Xylulose 5-phosphate (R01529, EC 5.1.3.1). Catalysed by ribulose-phosphate 3-epimerase: rpe (KF947_03385).
(5) D-Ribulose 5-phosphate <=> D-Ribose 5-phosphate. D-Ribose 5-phosphate <=> D-Ribulose 5-phosphate (R01056, EC 5.3.1.6). Catalysed by ribose 5-phosphate isomerase A: rpiA (KF947_11690).

Citrate cycle, first carbon oxidation, oxaloacetate => 2-oxoglutarate (module M00010, complete in this genome):
(1) Oxaloacetate + Acetyl-CoA => Citrate. Citrate + CoA <=> Acetyl-CoA + H2O + Oxaloacetate (R00351, EC 2.3.3.1, 2.3.3.5). Catalysed by citrate synthase: gltA (KF947_17985); 2-methylcitrate synthase: prpC (KF947_03270).
(2) Citrate => Isocitrate. Citrate <=> cis-Aconitate + H2O (R01325, EC 4.2.1.3). Catalysed by aconitate hydratase 2 / 2-methylisocitrate dehydratase: acnB (KF947_21895); aconitate hydratase A / 2-methylisocitrate dehydratase: acnA (KF947_07050). Then: Isocitrate <=> cis-Aconitate + H2O (R01900, EC 4.2.1.3). Catalysed by aconitate hydratase 2 / 2-methylisocitrate dehydratase: acnB; aconitate hydratase A / 2-methylisocitrate dehydratase: acnA. Alternatively: Citrate <=> Isocitrate (R01324, EC 4.2.1.3). Catalysed by aconitate hydratase 2 / 2-methylisocitrate dehydratase: acnB; aconitate hydratase A / 2-methylisocitrate dehydratase: acnA.
(3) Isocitrate => 2-Oxoglutarate. Isocitrate + NADP+ <=> Oxalosuccinate + NADPH + H+ (R01899, EC 1.1.1.42). Catalysed by isocitrate dehydrogenase: KF947_18235. Then: Oxalosuccinate <=> 2-Oxoglutarate + CO2 (R00268, EC 1.1.1.42). Catalysed by isocitrate dehydrogenase: KF947_18235. Alternatively: Isocitrate + NADP+ <=> 2-Oxoglutarate + CO2 + NADPH + H+ (R00267, EC 1.1.1.42). Catalysed by isocitrate dehydrogenase: KF947_18235. Alternatively: Isocitrate + NAD+ <=> 2-Oxoglutarate + CO2 + NADH + H+ (R00709, EC 1.1.1.41). Catalysed by isocitrate dehydrogenase (NAD+): KF947_05610.

Serine biosynthesis, glycerate-3P => serine (module M00020, complete in this genome):
(1) 3-Phospho-D-glycerate <=> 3-Phosphonooxypyruvate. 3-Phospho-D-glycerate + NAD+ <=> 3-Phosphonooxypyruvate + NADH + H+ (R01513, EC 1.1.1.95). Catalysed by D-3-phosphoglycerate dehydrogenase / 2-oxoglutarate reductase: KF947_04520, serA (KF947_09920), KF947_10915.
(2) 3-Phosphonooxypyruvate <=> O-Phospho-L-serine. O-Phospho-L-serine + 2-Oxoglutarate <=> 3-Phosphonooxypyruvate + L-Glutamate (R04173, EC 2.6.1.52). Catalysed by phosphoserine aminotransferase: serC (KF947_01560).
(3) O-Phospho-L-serine => L-Serine. O-Phospho-L-serine + H2O <=> L-Serine + Orthophosphate (R00582, EC 3.1.3.3). Catalysed by phosphoserine phosphatase: serB (KF947_19580).

Proline biosynthesis, glutamate => proline (module M00015, complete in this genome):
(1) L-Glutamate => L-Glutamyl 5-phosphate. ATP + L-Glutamate <=> ADP + L-Glutamyl 5-phosphate (R00239, EC 2.7.2.11). Catalysed by glutamate 5-kinase: KF947_13005.
(2) L-Glutamyl 5-phosphate => L-Glutamate 5-semialdehyde. L-Glutamate 5-semialdehyde + Orthophosphate + NADP+ <=> L-Glutamyl 5-phosphate + NADPH + H+ (R03313, EC 1.2.1.41). Catalysed by glutamate-5-semialdehyde dehydrogenase: KF947_01865.
(3) L-Glutamate 5-semialdehyde => (S)-1-Pyrroline-5-carboxylate. L-Glutamate 5-semialdehyde <=> (S)-1-Pyrroline-5-carboxylate + H2O (R03314). Non-enzymatic.
(4) (S)-1-Pyrroline-5-carboxylate => L-Proline. L-Proline + NADP+ <=> (S)-1-Pyrroline-5-carboxylate + NADPH + H+ (R01251, EC 1.5.1.2). Catalysed by pyrroline-5-carboxylate reductase: KF947_13440.

Arginine biosynthesis, ornithine => arginine (module M00844, complete in this genome):
(1) Carbamoyl phosphate + L-Ornithine => L-Citrulline. Carbamoyl phosphate + L-Ornithine <=> Orthophosphate + L-Citrulline (R01398, EC 2.1.3.3). Catalysed by ornithine carbamoyltransferase: argF (KF947_03175).
(2) L-Citrulline + L-Aspartate => N-(L-Arginino)succinate. ATP + L-Citrulline + L-Aspartate <=> AMP + Diphosphate + N-(L-Arginino)succinate (R01954, EC 6.3.4.5). Catalysed by argininosuccinate synthase: KF947_01665.
(3) N-(L-Arginino)succinate => L-Arginine + Fumarate. N-(L-Arginino)succinate <=> Fumarate + L-Arginine (R01086, EC 4.3.2.1). Catalysed by argininosuccinate lyase: argH (KF947_10490).

Methionine biosynthesis, aspartate => homoserine => methionine (module M00017, partly present):
(1) L-Aspartate => 4-Phospho-L-aspartate. Reaction R00480 (KF947_15320), as in step 1 of module M00016.
(2) 4-Phospho-L-aspartate => L-Aspartate 4-semialdehyde. Reaction R02291 (asd), as in step 2 of module M00016.
(3) L-Aspartate 4-semialdehyde => L-Homoserine. Reaction R01773 (KF947_14080), as in step 3 of module M00018. Alternatively: Reaction R01775 (KF947_14080), as in step 3 of module M00018.
(4) L-Homoserine => O-Succinyl-L-homoserine. Succinyl-CoA + L-Homoserine <=> CoA + O-Succinyl-L-homoserine (R01777, EC 2.3.1.46). Catalysed by homoserine O-acetyltransferase/O-succinyltransferase: KF947_13430, KF947_15140.
(5) O-Succinyl-L-homoserine => L-Cystathionine. Reaction R03260.
(6) From the product of step 3: L-Homoserine => O-Phospho-L-homoserine. Reaction R01771 (KF947_06845), as in step 4 of module M00018.
(7) O-Phospho-L-homoserine => L-Cystathionine. Reaction R13363.
(8) L-Cystathionine => L-Homocysteine. L-Cystathionine + H2O <=> L-Homocysteine + Ammonia + Pyruvate (R01286, EC 4.4.1.13). Catalysed by cysteine-S-conjugate beta-lyase: KF947_13545.
(9) L-Homocysteine => L-Methionine. 5-Methyltetrahydrofolate + L-Homocysteine <=> Tetrahydrofolate + L-Methionine (R00946, EC 2.1.1.13). Catalysed by 5-methyltetrahydrofolate--homocysteine methyltransferase: metH (KF947_00745). Alternatively: 5-Methyltetrahydropteroyltri-L-glutamate + L-Homocysteine <=> Tetrahydropteroyltri-L-glutamate + L-Methionine (R04405, EC 2.1.1.14). Catalysed by 5-methyltetrahydropteroyltriglutamate--homocysteine methyltransferase: metE (KF947_06595).

Phenylalanine biosynthesis, chorismate => phenylpyruvate => phenylalanine (module M00024, partly present):
(1) Chorismate <=> Prephenate (R01715, EC 5.4.99.5). Catalysed by chorismate mutase: aroQ (KF947_16020); chorismate mutase / prephenate dehydratase: pheA (KF947_01555).
(2) Prephenate => Phenylpyruvate. Prephenate <=> Phenylpyruvate + H2O + CO2 (R01373, EC 4.2.1.51). Catalysed by chorismate mutase / prephenate dehydratase: pheA.
(3) Phenylpyruvate => L-Phenylalanine. L-Phenylalanine + 2-Oxoglutarate <=> Phenylpyruvate + L-Glutamate (R00694, EC 2.6.1.1, 2.6.1.9). Catalysed by aspartate aminotransferase: KF947_21680; histidinol-phosphate aminotransferase: KF947_06960, KF947_15040.

Isoleucine biosynthesis, pyruvate => 2-oxobutanoate (module M00535, partly present):
(1) Pyruvate => (R)-2-Methylmalate. Reaction R07399.
(2) (R)-2-Methylmalate => 2-Methylmaleate. (R)-2-Methylmalate <=> 2-Methylmaleate + H2O (R03896, EC 4.2.1.35). Catalysed by 3-isopropylmalate/(R)-2-methylmalate dehydratase large subunit: leuC (KF947_14655), leuC (KF947_21580); 3-isopropylmalate/(R)-2-methylmalate dehydratase small subunit: leuD (KF947_14660), leuD (KF947_21585).
(3) 2-Methylmaleate => D-erythro-3-Methylmalate. 2-Methylmaleate + H2O <=> D-erythro-3-Methylmalate (R03898, EC 4.2.1.35). Catalysed by 3-isopropylmalate/(R)-2-methylmalate dehydratase large subunit: leuC; 3-isopropylmalate/(R)-2-methylmalate dehydratase small subunit: leuD.
(4) D-erythro-3-Methylmalate => 2-Oxobutanoate. 2-Oxobutanoate + CO2 + NADH + H+ <=> D-erythro-3-Methylmalate + NAD+ (R00994, EC 1.1.1.85). Catalysed by 3-isopropylmalate dehydrogenase: leuB (KF947_21590).

Cysteine biosynthesis, methionine => cysteine (module M00609, partly present):
(1) L-Methionine => S-Adenosyl-L-methionine. Orthophosphate + Diphosphate + S-Adenosyl-L-methionine <=> ATP + L-Methionine + H2O (R00177, EC 2.5.1.6). Catalysed by S-adenosylmethionine synthetase: metK (KF947_11865).
(2) S-Adenosyl-L-methionine => S-Adenosyl-L-homocysteine. Reaction R10404.
(3) S-Adenosyl-L-homocysteine => S-Ribosyl-L-homocysteine. S-Adenosyl-L-homocysteine + H2O <=> S-Ribosyl-L-homocysteine + Adenine (R00194, EC 3.2.2.9). Catalysed by adenosylhomocysteine nucleosidase: mtnN (KF947_01050).
(4) S-Ribosyl-L-homocysteine => L-Homocysteine. S-Ribosyl-L-homocysteine <=> (S)-4,5-Dihydroxypentane-2,3-dione + L-Homocysteine (R01291, EC 4.4.1.21). Catalysed by S-ribosylhomocysteine lyase: KF947_05700.
(5) L-Homocysteine => L-Cystathionine. Reaction R10305.
(6) L-Cystathionine => L-Cysteine. Reaction R01001.

Formaldehyde assimilation, ribulose monophosphate pathway (module M00345, partly present):
(1) D-Ribulose 5-phosphate + Formaldehyde <=> D-arabino-Hex-3-ulose 6-phosphate. Reaction R05338.
(2) D-arabino-Hex-3-ulose 6-phosphate <=> D-Fructose 6-phosphate. Reaction R05339.
(3) D-Fructose 6-phosphate <=> D-Fructose 1,6-bisphosphate. ATP + D-Fructose 6-phosphate <=> ADP + D-Fructose 1,6-bisphosphate (R00756, EC 2.7.1.11). Catalysed by ATP-dependent phosphofructokinase / diphosphate-dependent phosphofructokinase: KF947_01675.
(4) D-Fructose 1,6-bisphosphate <=> D-Glyceraldehyde 3-phosphate. D-Fructose 1,6-bisphosphate <=> Glycerone phosphate + D-Glyceraldehyde 3-phosphate (R01068, EC 4.1.2.13). Catalysed by fructose-bisphosphate aldolase, class II: fba (KF947_11835); fructose-bisphosphate aldolase, class I: KF947_08060.

Further reactions:
N-Acetyl-L-citrulline => L-Citrulline. N-Acetyl-L-citrulline + H2O <=> Acetate + L-Citrulline (R09107, EC 3.5.1.16). Catalysed by acetylornithine deacetylase: argE.
L-Threonine => 2-Oxobutanoate. L-Threonine <=> 2-Oxobutanoate + Ammonia (R00996, EC 4.3.1.19). Catalysed by threonine dehydratase: ilvA (KF947_11695).
Prephenate => 3-(4-Hydroxyphenyl)pyruvate. Prephenate + NAD+ <=> 3-(4-Hydroxyphenyl)pyruvate + CO2 + NADH + H+ (R01728, EC 1.3.1.12). Catalysed by cyclohexadieny/prephenate dehydrogenase / 3-phosphoshikimate 1-carboxyvinyltransferase: KF947_01550.
3-(4-Hydroxyphenyl)pyruvate => L-Tyrosine. L-Tyrosine + 2-Oxoglutarate <=> 3-(4-Hydroxyphenyl)pyruvate + L-Glutamate (R00734, EC 2.6.1.1, 2.6.1.9). Catalysed by aspartate aminotransferase: KF947_21680; histidinol-phosphate aminotransferase: KF947_06960, KF947_15040.
L-Arogenate => L-Tyrosine. L-Arogenate + NAD+ <=> L-Tyrosine + CO2 + NADH + H+ (R00732, EC 1.3.1.43). Catalysed by cyclohexadieny/prephenate dehydrogenase / 3-phosphoshikimate 1-carboxyvinyltransferase: KF947_01550.
L-Arogenate => L-Phenylalanine. L-Arogenate <=> L-Phenylalanine + H2O + CO2 (R00691, EC 4.2.1.51). Catalysed by chorismate mutase / prephenate dehydratase: pheA.
L-Serine => O-Acetyl-L-serine. L-Serine + Acetyl-CoA <=> O-Acetyl-L-serine + CoA (R00586, EC 2.3.1.30). Catalysed by serine O-acetyltransferase: cysE (KF947_11140), cysE (KF947_14945).
D-Ribose 5-phosphate => 5-Phospho-alpha-D-ribose 1-diphosphate. ATP + D-Ribose 5-phosphate <=> AMP + 5-Phospho-alpha-D-ribose 1-diphosphate (R01049, EC 2.7.6.1). Catalysed by ribose-phosphate pyrophosphokinase: KF947_04370.
L-Aspartate 4-semialdehyde => L-2,4-Diaminobutanoate. L-Glutamate + L-Aspartate 4-semialdehyde <=> 2-Oxoglutarate + L-2,4-Diaminobutanoate (R06977, EC 2.6.1.76). Catalysed by diaminobutyrate-2-oxoglutarate transaminase: ectB (KF947_00810).
3-Methyl-2-oxobutanoic acid => alpha-Isopropylmalate. alpha-Isopropylmalate + CoA <=> Acetyl-CoA + 3-Methyl-2-oxobutanoic acid + H2O (R01213, EC 2.3.3.13). Catalysed by 2-isopropylmalate synthase: KF947_05560, leuA (KF947_19620).
alpha-Isopropylmalate => (2R,3S)-3-Isopropylmalate. (2R,3S)-3-Isopropylmalate <=> alpha-Isopropylmalate (R10170, EC 4.2.1.33). Catalysed by 3-isopropylmalate/(R)-2-methylmalate dehydratase large subunit: leuC; 3-isopropylmalate/(R)-2-methylmalate dehydratase small subunit: leuD.
(2R,3S)-3-Isopropylmalate => 4-Methyl-2-oxopentanoate. (2R,3S)-3-Isopropylmalate + NAD+ <=> 4-Methyl-2-oxopentanoate + CO2 + NADH + H+ (R10052, EC 1.1.1.85). Catalysed by 3-isopropylmalate dehydrogenase: leuB.
L-Aspartate <=> Oxaloacetate. L-Aspartate + 2-Oxoglutarate <=> Oxaloacetate + L-Glutamate (R00355, EC 2.6.1.1). Catalysed by aspartate aminotransferase: KF947_21680.
L-Glutamate => L-Glutamine. ATP + L-Glutamate + Ammonia <=> ADP + Orthophosphate + L-Glutamine (R00253, EC 6.3.1.2). Catalysed by glutamine synthetase: glnA (KF947_12770).
L-Glutamine => L-Glutamate. 2 L-Glutamate + NADP+ <=> L-Glutamine + 2-Oxoglutarate + NADPH + H+ (R00114, EC 1.4.1.13). Catalysed by glutamate synthase (NADPH) large chain: gltB (KF947_15265); glutamate synthase (NADPH) small chain: KF947_15270.
L-Threonine <=> Glycine. L-Threonine <=> Glycine + Acetaldehyde (R00751, EC 4.1.2.48). Catalysed by threonine aldolase: KF947_03850, ltaE (KF947_16545).
Glycine <=> L-Serine. 5,10-Methylenetetrahydrofolate + Glycine + H2O <=> Tetrahydrofolate + L-Serine (R00945, EC 2.1.2.1). Catalysed by glycine hydroxymethyltransferase: KF947_08940, KF947_18565.
L-Serine => Pyruvate. L-Serine <=> Pyruvate + Ammonia (R00220, EC 4.3.1.17, 4.3.1.19). Catalysed by L-serine dehydratase: KF947_05355, KF947_08910; threonine dehydratase: ilvA.
2-Oxoglutarate <=> L-Glutamate. L-Alanine + 2-Oxoglutarate <=> Pyruvate + L-Glutamate (R00258, EC 2.6.1.2). Catalysed by alanine-synthesizing transaminase: KF947_18340.
(S)-1-Pyrroline-5-carboxylate => L-Proline. L-Proline + NAD+ <=> (S)-1-Pyrroline-5-carboxylate + NADH + H+ (R01248, EC 1.5.1.2). Catalysed by pyrroline-5-carboxylate reductase: KF947_13440.
O-Acetyl-L-serine => S-Sulfo-L-cysteine. O-Acetyl-L-serine + Thiosulfate <=> S-Sulfo-L-cysteine + Acetate (R03132, EC 2.5.1.144). Catalysed by S-sulfo-L-cysteine synthase (O-acetyl-L-serine-dependent): cysM (KF947_20500).
L-Histidinol => L-Histidine. L-Histidinol + 2 NAD+ + H2O <=> L-Histidine + 2 NADH + 2 H+ (R01158, EC 1.1.1.23). Catalysed by histidinol dehydrogenase: hisD.
L-Leucine <=> 4-Methyl-2-oxopentanoate. L-Leucine + 2-Oxoglutarate <=> 4-Methyl-2-oxopentanoate + L-Glutamate (R01090, EC 2.6.1.42). Catalysed by branched-chain amino acid aminotransferase: KF947_14505, KF947_15035.

Modules complete in this genome:
Valine/isoleucine biosynthesis, pyruvate => valine / 2-oxobutanoate => isoleucine (M00019)
Serine biosynthesis, glycerate-3P => serine (M00020)
Shikimate pathway, phosphoenolpyruvate + erythrose-4P => chorismate (M00022)
Tryptophan biosynthesis, chorismate => tryptophan (M00023)
Histidine biosynthesis, PRPP => histidine (M00026)
Ornithine biosynthesis, glutamate => ornithine (M00028)
Ectoine biosynthesis, aspartate => ectoine (M00033)
Citrate cycle, first carbon oxidation, oxaloacetate => 2-oxoglutarate (M00010)
Glycolysis, core module involving three-carbon compounds (M00002)
PRPP biosynthesis, ribose-5P => PRPP (M00005)
Pentose phosphate pathway, non-oxidative phase, fructose-6P => ribose-5P (M00007)
Proline biosynthesis, glutamate => proline (M00015)
Lysine biosynthesis, succinyl-DAP pathway, aspartate => lysine (M00016)
Threonine biosynthesis, aspartate => homoserine => threonine (M00018)
Isoleucine biosynthesis, threonine => 2-oxobutanoate => isoleucine (M00570)
Leucine biosynthesis, 2-oxoisovalerate => 2-oxoisocaproate (M00432)
Arginine biosynthesis, ornithine => arginine (M00844)
